One subsystem of Nostoc-punctiforme (paromita98/RECONSTRUCTION-OF-GENOME-SCALE-METABOLIC-MODEL), a genome-scale metabolic model of Nostoc punctiforme: 3 reactions and 3 genes.

reaction | equation | compartment | EC | gene rule | PMID
3-oxoadipate:NAD+ oxidoreductase | H+ + NADH + Maleylacetate => NAD + 3-Oxoadipate | cytosol | 1.3.1.32 | NC_010628_1_1438454_1439893 or NC_010628_1_5750483_5749086 or NC_010628_1_6551377_6552798 | -
3-oxoadipate:NADP+ oxidoreductase | H+ + NADPH + Maleylacetate => NADP + 3-Oxoadipate | cytosol | 1.3.1.32 | NC_010628_1_1438454_1439893 or NC_010628_1_5750483_5749086 or NC_010628_1_6551377_6552798 | -
maleylacetate reductase | H+ + NADH + 5-Methylmaleylacetate => NAD + 2-Methyl-3-oxoadipate | cytosol | 1.3.1.32 | NC_010628_1_1438454_1439893 or NC_010628_1_5750483_5749086 or NC_010628_1_6551377_6552798 | -

Genes: NC_010628_1_1438454_1439893, NC_010628_1_5750483_5749086, NC_010628_1_6551377_6552798

Subsystem: 2,4,6-trichlorophenol degradation